One subsystem of 1350 (emmaatlls/git_repository_emma), a genome-scale metabolic model of an organism or community that the file does not name: 22 reactions and 18 genes.
The model file names no subsystems; reactions are grouped by the subsystem or pathway that their identifiers have in BiGG, VMH, KEGG or MetaCyc, so a group may be only a fragment of its pathway.

1. 3-hydroxyisobutyryl-CoA hydrolase, EC 3.1.2.4
   (S)-3-Hydroxyisobutyryl-CoA + H2O -> 3-Hydroxy-2-methylpropanoate + CoA + H+  (cytosol)
   Genes: PHODBB_02529

2. 3-hydroxyisobutyrate dehydrogenase, EC 1.1.1.35
   3-Hydroxy-2-methylpropanoate + NAD+ -> H+ + (S)-Methylmalonate semialdehyde + NADH  (cytosol)
   Genes: PHODBB_02331

3. Acyl CoA dehydrogenase  isobutyryl CoA, EC 1.3.99.2
   2 Isobutyryl-CoA + O2 -> 2 2-Methylprop-2-enoyl-CoA + 2 H2O  (cytosol)
   Genes: PHODBB_00730 or PHODBB_03220

4. Dihydroxy-acid dehydratase (2,3-dihydroxy-3-methylbutanoate), EC 4.2.1.9
   (R)-2,3-Dihydroxy-3-methylbutanoate -> 3-Methyl-2-oxobutanoate + H2O  (cytosol)
   Genes: PHODBB_00745 or PHODBB_01588

5. 2-isopropylmalate synthase, EC 2.3.3.13
   3-Methyl-2-oxobutanoate + Acetyl-CoA + H2O -> 3-Carboxy-3-hydroxy-4-methylpentanoate + CoA + H+  (cytosol)
   Genes: PHODBB_00250

6. 2-isopropylmalate hydratase, EC 4.2.1.33
   2-Isopropylmaleate + H2O <-> 3-Carboxy-3-hydroxy-4-methylpentanoate  (cytosol)
   Genes: PHODBB_00708 and PHODBB_00709

7. Valine transaminase, EC 2.6.1.42, 2.6.1.6
   2-Oxoglutarate + L-Valine <-> 3-Methyl-2-oxobutanoate + L-Glutamate  (cytosol)
   Genes: PHODBB_00733

8. Valine-pyruvate aminotransferase, EC 2.6.1.66
   3-Methyl-2-oxobutanoate + L-Alanine <-> Pyruvate + L-Valine  (cytosol)
   Genes: PHODBB_00310

9. 2-aceto-2-hydroxybutanoate synthase, EC 2.2.1.6
   2-Oxobutanoate + H+ + Pyruvate -> (S)-2-Aceto-2-hydroxybutanoate + CO2  (cytosol)
   Genes: PHODBB_00742 or PHODBB_00744 or PHODBB_01232

10. Ketol-acid reductoisomerase (2-Acetolactate), EC 1.1.1.86
   (S)-2-Aceto-2-hydroxybutanoate + H+ + NADPH <-> (R)-2,3-Dihydroxy-3-methylpentanoate + NADP+  (cytosol)
   Genes: PHODBB_00741

11. Dihydroxy-acid dehydratase (2,3-dihydroxy-3-methylpentanoate), EC 4.2.1.9
   (R)-2,3-Dihydroxy-3-methylpentanoate -> (S)-3-Methyl-2-oxopentanoate + H2O  (cytosol)
   Genes: PHODBB_00745 or PHODBB_01588

12. Isoleucine transaminase, EC 2.6.1.42
   2-Oxoglutarate + L-Isoleucine <-> (S)-3-Methyl-2-oxopentanoate + L-Glutamate  (cytosol)
   Genes: PHODBB_00733

13. Leucine transaminase, EC 2.6.1.42, 2.6.1.6, 2.6.1.67
   2-Oxoglutarate + L-Leucine <-> 4-Methyl-2-oxopentanoate + L-Glutamate  (cytosol)
   Genes: PHODBB_00733

14. Acetolactate synthase, EC 2.2.1.6
   H+ + 2 Pyruvate -> (S)-2-Acetolactate + CO2  (cytosol)
   Genes: PHODBB_01232 or (PHODBB_00742 and PHODBB_00744)

15. Ketol-acid reductoisomerase (2,3-dihydroxy-3-methylbutanoate), EC 1.1.1.383, 1.1.1.86
   (R)-2,3-Dihydroxy-3-methylbutanoate + NADP+ <-> (S)-2-Acetolactate + H+ + NADPH  (cytosol)
   Genes: PHODBB_00741

16. 3-isopropylmalate dehydrogenase, EC 1.1.1.85
   3-Carboxy-2-hydroxy-4-methylpentanoate + NAD+ -> 3-Carboxy-4-methyl-2-oxopentanoate + H+ + NADH  (cytosol)
   Genes: PHODBB_00734

17. 2-Oxo-4-methyl-3-carboxypentanoate decarboxylation, EC 1.1.1.85
   3-Carboxy-4-methyl-2-oxopentanoate + H+ -> 4-Methyl-2-oxopentanoate + CO2  (cytosol)
   Genes: none (spontaneous)

18. 3-isopropylmalate dehydratase, EC 4.2.1.33
   3-Carboxy-2-hydroxy-4-methylpentanoate <-> 2-Isopropylmaleate + H2O  (cytosol)
   Genes: PHODBB_00708 and PHODBB_00709

19. Isovaleryl CoA synthetase
   3-Methylbutanoic acid + ATP + CoA -> AMP + Isovaleryl-CoA + Diphosphate  (cytosol)

20. Methylmalonate semialdehyde dehydrogenase, EC 1.2.1.27
   2-Methyl-3-oxopropanoate + CoA + NAD+ -> CO2 + NADH + Propanoyl-CoA  (cytosol)
   Genes: PHODBB_02612

21. L-threonine deaminase, EC 4.3.1.19
   L-Threonine -> 2-Oxobutanoate + Ammonium  (cytosol)
   Genes: PHODBB_01118

22. Isoleucine biosynthesi step i
   2-Oxobutanoate + Hydroxy ethyl Thiamin diphosphate -> (S)-2-Aceto-2-hydroxybutanoate + Thiamine diphosphate  (cytosol)
   Genes: PHODBB_01232

Genes: PHODBB_02529, PHODBB_00742, PHODBB_00744, PHODBB_01232, PHODBB_00730, PHODBB_03220, PHODBB_00745, PHODBB_01588, PHODBB_02331, PHODBB_00733, PHODBB_00734, PHODBB_00708, PHODBB_00709, PHODBB_00250, PHODBB_00741, PHODBB_02612, PHODBB_01118, PHODBB_00310

Subsystem: Valine, leucine, and isoleucine metabolism